Butanoate metabolism in Acinetobacter baumannii AB 1595 8
Subsystem of AGORA2 Acinetobacter baumannii AB 1595 8, a genome-scale metabolic model of Acinetobacter baumannii AB 1595 8, version 2.01. It holds 12 reactions and 24 genes.

1. Acetyl-CoA:acetoacetyl-CoA transferase, reversible (ACACCTr), EC 2.8.3.8
   Acetoacetyl-CoA + Acetate <-> Acetoacetate + Acetyl-CoA  (cytosol)
   Genes: unknown gene and B744_RS0112040
   MetaNetX MNXR340

2. acetoin dehydrogenase complex (ACTNDH), EC 2.3.1.190
   (R)-Acetoin + CoA + NAD+ <-> Acetaldehyde + Acetyl-CoA + H+ + NADH  (cytosol)
   Genes: B744_RS0111875 and B744_RS0111880 and B744_RS0111885 and B744_RS0111870
   MetaNetX MNXR9077

3. Acetyl-CoA:butyrate-CoA transferase, reversible (BUTCTr), EC 2.8.3.8
   Acetate + Butanoyl-CoA <-> Acetyl-CoA + Butyrate  (cytosol)
   Genes: unknown gene and B744_RS0112040
   MetaNetX MNXR980

4. acyl-CoA dehydrogenase (hexanoyl-CoA) (ACOAD2), EC 1.3.8.1
   H+ + trans-Hex-2-enoyl-CoA + NADH <-> Hexanoyl-CoA (n-C6:0CoA) + NAD+  (cytosol)
   Genes: B744_RS0106745 or B744_RS0112525 or B744_RS0110310 or B744_RS0100235 or B744_RS0105735 or B744_RS0113925
   MetaNetX MNXR413

5. R R butanediol dehydrogenase (BTDD_RR), EC 1.1.1.4
   R R 2 3 Butanediol + NAD+ <-> (R)-Acetoin + H+ + NADH  (cytosol)
   Genes: B744_RS0111895
   MetaNetX MNXR79587

6. Hydroxymethylglutaryl-CoA lyase (HMGL), EC 4.1.3.4
   Hydroxymethylglutaryl-CoA -> Acetoacetate + Acetyl-CoA  (cytosol)
   Genes: B744_RS0114260
   MetaNetX MNXR2984

7. malate decarboxylating oxidoreductase (decarboxylating) (MALDDH), EC 1.1.1.83
   D-Malate + NAD+ -> CO2 + NADH + Pyruvate  (cytosol)
   Genes: B744_RS0108015 and B744_RS0108015
   MetaNetX MNXR3382

8. acetoacetyl-CoA reductase reversible (PHPB2i)
   Acetoacetyl-CoA + H+ + NADPH -> (S)-3-hydroxybutanoyl-CoA(4-) + NADP+  (cytosol)
   Genes: B744_RS0114190

9. (S)-3-Hydroxybutanoyl-coa[c] 3-epimerase (3HBCOAE), EC 5.1.2.3
   (S)-3-hydroxybutanoyl-CoA(4-) <-> (R)-3-hydroxybutanoyl-CoA(4-)  (cytosol)
   Genes: B744_RS0103000 or B744_RS0109030
   MetaNetX MNXR6494

10. (S,S)-Butane-2,3-diol:NAD+ oxidoreductase (SBTDOX), EC 1.1.1.76
   (S,S)-2,3-Butanediol + NAD+ <-> (S)-Acetoin + H+ + NADH  (cytosol)
   Genes: B744_RS0111895 or B744_RS0111890
   MetaNetX MNXR7182

11. acyl-CoA dehydrogenase (butanoyl-CoA) (ACOAD1), EC 1.3.8.1
   crotonoyl-CoA(4-) + H+ + NADH <-> Butanoyl-CoA + NAD+  (cytosol)
   Genes: (B744_RS0110310 or B744_RS0112525 or B744_RS0106745 or B744_RS0113925 or B744_RS0100235 or B744_RS0105735) or (B744_RS0116275 or B744_RS0104595 or B744_RS0114145 or B744_RS0114205 or B744_RS0110270)
   MetaNetX MNXR410

12. acyl-CoA dehydrogenase (butanoyl-CoA) (ACOAD1fi)
   Butanoyl-CoA + FAD -> crotonoyl-CoA(4-) + FADH2  (cytosol)
   Genes: B744_RS0114280

Genes: B744_RS0103000, B744_RS0109030, B744_RS0112040, B744_RS0110310, B744_RS0112525, B744_RS0106745, B744_RS0113925, B744_RS0100235, B744_RS0105735, B744_RS0116275, B744_RS0104595, B744_RS0114145, B744_RS0114205, B744_RS0110270, B744_RS0114280, B744_RS0111875, B744_RS0111880, B744_RS0111885, B744_RS0111870, B744_RS0111895, B744_RS0114260, B744_RS0108015, B744_RS0114190, B744_RS0111890